Pathway: Pinene, camphor and geraniol degradation - Stenotrophomonas sp. ASS1
KEGG pathway stes00907
Organism: Stenotrophomonas sp. ASS1 (Prokaryotes > Bacteria > other Gammaproteobacteria > Stenotrophomonas)
Genes are placed on KEGG's reference pathway by orthology. The organism may not use every step.
Class: Metabolism > Metabolism of terpenoids and polyketides

Reactions:
- 3-Hydroxy-3-(4-methylpent-3-en-1-yl)glutaryl-CoA => 7-Methyl-3-oxo-6-octenoyl-CoA. 3-Hydroxy-3-(4-methylpent-3-en-1-yl)glutaryl-CoA <=> 7-Methyl-3-oxo-6-octenoyl-CoA + Acetate (R08090, EC 4.1.3.4). Catalysed by hydroxymethylglutaryl-CoA lyase: MG068_09620.
- 7-Methyl-3-oxo-6-octenoyl-CoA => 5-Methylhex-4-enoyl-CoA. 7-Methyl-3-oxo-6-octenoyl-CoA + CoA <=> 5-Methylhex-4-enoyl-CoA + Acetyl-CoA (R08091, EC 2.3.1.16). Catalysed by acetyl-CoA acyltransferase: MG068_08830.
- (2E)-5-Methylhexa-2,4-dienoyl-CoA => 3-Hydroxy-5-methylhex-4-enoyl-CoA. (2E)-5-Methylhexa-2,4-dienoyl-CoA + H2O <=> 3-Hydroxy-5-methylhex-4-enoyl-CoA (R08093, EC 4.2.1.17). Catalysed by 3-hydroxyacyl-CoA dehydrogenase / enoyl-CoA hydratase / 3-hydroxybutyryl-CoA epimerase: MG068_15395.
- 3-Hydroxy-5-methylhex-4-enoyl-CoA => 5-Methyl-3-oxo-4-hexenoyl-CoA. 3-Hydroxy-5-methylhex-4-enoyl-CoA + NAD+ <=> 5-Methyl-3-oxo-4-hexenoyl-CoA + NADH + H+ (R08094, EC 1.1.1.35). Catalysed by 3-hydroxyacyl-CoA dehydrogenase / enoyl-CoA hydratase / 3-hydroxybutyryl-CoA epimerase: MG068_15395.
- 5-Methyl-3-oxo-4-hexenoyl-CoA => 3-Methylcrotonyl-CoA. 5-Methyl-3-oxo-4-hexenoyl-CoA + CoA <=> 3-Methylcrotonyl-CoA + Acetyl-CoA (R08095, EC 2.3.1.16). Catalysed by acetyl-CoA acyltransferase: MG068_08830.
- cis-2-Methyl-5-isopropylhexa-2,5-dienoyl-CoA => 3-Hydroxy-2,6-dimethyl-5-methylene-heptanoyl-CoA. cis-2-Methyl-5-isopropylhexa-2,5-dienoyl-CoA + H2O <=> 3-Hydroxy-2,6-dimethyl-5-methylene-heptanoyl-CoA (R06411, EC 4.2.1.17). Catalysed by 3-hydroxyacyl-CoA dehydrogenase / enoyl-CoA hydratase / 3-hydroxybutyryl-CoA epimerase: MG068_15395.
- trans-2-Methyl-5-isopropylhexa-2,5-dienoyl-CoA => 3-Hydroxy-2,6-dimethyl-5-methylene-heptanoyl-CoA. trans-2-Methyl-5-isopropylhexa-2,5-dienoyl-CoA + H2O <=> 3-Hydroxy-2,6-dimethyl-5-methylene-heptanoyl-CoA (R06412, EC 4.2.1.17). Catalysed by 3-hydroxyacyl-CoA dehydrogenase / enoyl-CoA hydratase / 3-hydroxybutyryl-CoA epimerase: MG068_15395.
- Links (R)-(+)-Citronellal and Citronellate. (R)-(+)-Citronellal + NAD+ + H2O <=> Citronellate + NADH + H+ (R08087, EC 1.2.1.-). Catalysed by citronellol/citronellal dehydrogenase: MG068_17005.
- Links (S)-(-)-Citronellal and Citronellate. (S)-(-)-Citronellal + NAD+ + H2O <=> Citronellate + NADH + H+ (R08096, EC 1.2.1.-). Catalysed by citronellol/citronellal dehydrogenase: MG068_17005.
- Links beta-Citronellol and (R)-(+)-Citronellal. beta-Citronellol + NAD+ <=> (R)-(+)-Citronellal + NADH + H+ (R10125, EC 1.1.1.-). Catalysed by citronellol/citronellal dehydrogenase: MG068_17005.
- Links (-)-Citronellol and (S)-(-)-Citronellal. (-)-Citronellol + NAD+ <=> (S)-(-)-Citronellal + NADH + H+ (R10126, EC 1.1.1.-). Catalysed by citronellol/citronellal dehydrogenase: MG068_17005.
